One subsystem of iYali4_cobra (edkerk/YarrowiaLipolytica-GEM), a genome-scale metabolic model of Yarrowia lipolytica CLIB122: 86 reactions and 55 genes.

- H2O + 3',5'-cyclic dAMP → H+ + dAMP in the cytoplasm. 3',5'-cyclic-nucleotide phosphodiesterase (EC 3.1.4.17), encoded by YALI0A08041g.
- H2O + dAMP → phosphate + 2'-deoxyadenosine in the cytoplasm. 5'-nucleotidase (dAMP) (EC 3.1.3.5), encoded by YALI0A08217g or YALI0C19866g.
- phosphate + 2'-deoxyadenosine ⇌ adenine + 2-deoxy-D-ribofuranose 1-phosphate in the cytoplasm. purine-nucleoside phosphorylase (deoxyadenosine) (EC 2.4.2.1), encoded by YALI0F30129g.
- adenine + PRPP → AMP + diphosphate in the cytoplasm. adenine phosphoribosyltransferase (EC 2.4.2.7), encoded by YALI0D05797g.
- phosphate + adenosine ⇌ adenine + alpha-D-ribose 1-phosphate in the cytoplasm. purine-nucleoside phosphorylase (adenosine) (EC 2.4.2.1), encoded by YALI0F30129g.
- alpha-D-ribose 1-phosphate ⇌ ribose-5-phosphate in the cytoplasm. phosphopentomutase (EC 5.4.2.2), encoded by YALI0E02244g or YALI0E02090g.
- ATP + ribose-5-phosphate → H+ + AMP + PRPP in the cytoplasm. phosphoribosylpyrophosphate synthetase (EC 2.7.6.1), encoded by (YALI0B00836g and YALI0E32351g) or (YALI0B00836g and YALI0F25047g).
- PRPP + guanine → GMP + diphosphate in the cytoplasm. guanine phosphoribosyltransferase (EC 2.4.2.7), encoded by YALI0E16753g.
- GMP + ATP → ADP + GDP in the cytoplasm. guanylate kinase (EC 2.7.4.8), encoded by YALI0C16434g.
- GMP + dATP ⇌ GDP + dADP in the cytoplasm. guanylate kinase (GMP:dATP) (EC 2.7.4.8), encoded by YALI0C16434g.
- ATP + dADP → ADP + dATP in the cytoplasm. nucleoside diphosphate kinase (EC 2.7.4.6), encoded by YALI0F09229g.
- dAMP + ATP ⇌ ADP + dADP in the cytoplasm. deoxyadenylate kinase (EC 2.7.4.3), encoded by YALI0F09339g.
- H2O + GMP → phosphate + guanosine in the cytoplasm. 5'-nucleotidase (GMP) (EC 3.1.3.5), encoded by YALI0A08217g or YALI0C19866g.
- guanosine → D-ribose + guanine in the cytoplasm. gnnuc (EC 3.2.2.1), encoded by YALI0F03597g.
- H+ + H2O + guanine → ammonium + 9H-xanthine in the cytoplasm. guanine deaminase (EC 3.5.4.3), encoded by YALI0E25740g.
- phosphate + xanthosine ⇌ 9H-xanthine + alpha-D-ribose 1-phosphate in the cytoplasm. purine-nucleoside phosphorylase (xanthosine) (EC 2.4.2.1), encoded by YALI0F30129g.
- PRPP + 9H-xanthine → diphosphate + xanthosine-5-phosphate in the cytoplasm. xanthine phosphoribosyltransferase (EC 2.4.2.8), encoded by YALI0E16753g.
- H2O + L-glutamine + ATP + xanthosine-5-phosphate → 2 H+ + L-glutamate + AMP + GMP + diphosphate in the cytoplasm. GMP synthase (EC 6.3.5.2), encoded by YALI0B16104g.
- H2O + xanthosine-5-phosphate → phosphate + xanthosine in the cytoplasm. 5'-nucleotidase (XMP) (EC 3.1.3.5), encoded by YALI0A08217g or YALI0C19866g.
- H2O + NAD + 9H-xanthine → H+ + NADH + urate in the cytoplasm. xanthine dehydrogenase (EC 1.17.1.4), encoded by YALI0A06974g.
- H2O + oxygen + urate → hydrogen peroxide + 5-hydroxyisourate in the cytoplasm. urate oxidase (EC 1.7.3.3), encoded by YALI0F09251g.
- H2O + 5-hydroxyisourate → OHCU in the cytoplasm. hydroxyisourate hydrolase (EC 3.5.2.17), encoded by YALI0F22605g.
- OHCU ⇌ CO2 + allantoin in the cytoplasm. OHCU decarboxylase (EC 4.1.1.97), encoded by YALI0A01111g.
- H2O + allantoin ⇌ H+ + allantoate in the cytoplasm. allantoinase (EC 3.5.2.5), encoded by YALI0F23243g.
- H2O + allantoate ⇌ urea + ureidoglycolic acid in the cytoplasm. allantoate amidinohydrolase (EC 3.5.3.4), encoded by YALI0D18337g.
- ureidoglycolic acid → glyoxylate + urea in the cytoplasm. ureidoglycolate hydrolase (EC 3.5.3.19), encoded by YALI0F06710g.
- phosphate + guanosine ⇌ guanine + alpha-D-ribose 1-phosphate in the cytoplasm. guanosine phosphorylase (EC 2.4.2.1), encoded by YALI0F30129g.
- phosphate + 2'-deoxyguanosine ⇌ 2-deoxy-D-ribofuranose 1-phosphate + guanine in the cytoplasm. purine-nucleoside phosphorylase (deoxyguanosine) (EC 2.4.2.1), encoded by YALI0F30129g.
- phosphate + 2'-deoxyinosine ⇌ 2-deoxy-D-ribofuranose 1-phosphate + hypoxanthine in the cytoplasm. purine-nucleoside phosphorylase (deoxyinosine) (EC 2.4.2.1), encoded by YALI0F30129g.
- PRPP + hypoxanthine → IMP + diphosphate in the cytoplasm. hypoxanthine phosphoribosyltransferase (Hypoxanthine) (EC 2.4.2.8), encoded by YALI0E16753g.
- H2O + IMP → phosphate + inosine in the cytoplasm. 5'-nucleotidase (IMP) (EC 3.1.3.5), encoded by YALI0E11913g.
- phosphate + inosine ⇌ hypoxanthine + alpha-D-ribose 1-phosphate in the cytoplasm. inosine phosphorylase (EC 2.4.2.1), encoded by YALI0F30129g.
- IMP + GTP + L-aspartate → 2 H+ + phosphate + adenylo-succinate + GDP in the cytoplasm. adenylosuccinate synthase (EC 6.3.4.4), encoded by YALI0E28963g.
- adenylo-succinate ⇌ AMP + fumarate in the cytoplasm. adenylosuccinate lyase (EC 4.3.2.2), encoded by YALI0B17402g.
- H2O + IMP + NAD → H+ + NADH + xanthosine-5-phosphate in the cytoplasm. IMP dehydrogenase (EC 1.1.1.205), encoded by YALI0D21530g.
- phosphoribosyl-formamido-carboxamide ⇌ H2O + IMP in the cytoplasm. inosine monophosphate cyclohydrolase (EC 3.5.4.10), encoded by YALI0D24409g.
- H2O + L-glutamine + PRPP → L-glutamate + diphosphate + 5-phosphoribosylamine in the cytoplasm. phosphoribosylpyrophosphate amidotransferase (EC 2.4.2.14), encoded by YALI0B15304g.
- ATP + L-glycine + 5-phosphoribosylamine → H+ + phosphate + ADP + 5-phospho-ribosyl-glycineamide in the cytoplasm. phosphoribosylglycinamidine synthetase (EC 6.3.4.13), encoded by YALI0F21010g.
- 10-formyl-THF + 5-phospho-ribosyl-glycineamide → H+ + 5'-phosphoribosyl-N-formylglycineamide + THF in the cytoplasm. glycinamide ribotide transformylase (EC 2.1.2.2), encoded by YALI0D03069g.
- H2O + L-glutamine + ATP + 5'-phosphoribosyl-N-formylglycineamide → H+ + phosphate + L-glutamate + ADP + 5'-phosphoribosyl-N-formylglycineamidine in the cytoplasm. 5'-phosphoribosylformyl glycinamidine synthetase (EC 6.3.5.3), encoded by YALI0F30019g.
- ATP + 5'-phosphoribosyl-N-formylglycineamidine → 2 H+ + phosphate + ADP + 5'-phosphoribosyl-5-aminoimidazole in the cytoplasm. phopshoribosylaminoimidazole synthetase (EC 6.3.3.1), encoded by YALI0F21010g.
- H2O + CO2 + ATP + 5'-phosphoribosyl-5-aminoimidazole → H+ + phosphate + ADP + phosphoribosyl-carboxy-aminoimidazole in the cytoplasm. phosphoribosylaminoimidazole-carboxylase (EC 4.1.1.21), encoded by YALI0B23188g.
- ATP + L-aspartate + phosphoribosyl-carboxy-aminoimidazole → H+ + phosphate + ADP + 5'-phosphoribosyl-4-(N-succinocarboxamide)-5-aminoimidazole in the cytoplasm. phosphoribosyl amino imidazolesuccinocarbozamide synthetase (EC 6.3.2.6), encoded by YALI0E33033g.
- 5'-phosphoribosyl-4-(N-succinocarboxamide)-5-aminoimidazole → AICAR + fumarate in the cytoplasm. adenylosuccinate lyase (AICAR) (EC 4.3.2.2), encoded by YALI0B17402g.
- AICAR + 10-formyl-THF ⇌ THF + phosphoribosyl-formamido-carboxamide in the cytoplasm. phosphoribosylaminoimidazolecarboxamide formyltransferase (EC 2.1.2.3), encoded by YALI0D24409g.
- formate + ATP + 5-phospho-ribosyl-glycineamide → phosphate + ADP + 5'-phosphoribosyl-N-formylglycineamide in the cytoplasm. glycinamide ribonucleotide transformylase (EC 2.1.2.-), encoded by YALI0B23188g.
- H2O + 3',5'-cyclic IMP → H+ + IMP in the cytoplasm. 3',5'-cyclic-nucleotide phosphodiesterase (EC 3.1.4.17), encoded by YALI0A08041g.
- H2O + 3',5'-cyclic CMP → H+ + CMP in the cytoplasm. 3',5'-cyclic-nucleotide phosphodiesterase (EC 3.1.4.17), encoded by YALI0A08041g.
- H+ + H2O + AMP → ammonium + IMP in the cytoplasm. adenosine monophosphate deaminase (EC 3.5.4.6), encoded by YALI0E11495g.
- 8-amino-7-oxononanoate + S-adenosyl-L-methionine ⇌ 7,8-diaminononanoate + S-adenosyl-4-methylthio-2-oxobutanoate in the cytoplasm. adenosylmethionine-8-amino-7-oxononanoate transaminase (EC 2.6.1.62), encoded by YALI0A08734g or YALI0C05709g.
- ATP → 3',5'-cyclic AMP + diphosphate in the cytoplasm. adenylate cyclase (EC 4.6.1.1), encoded by YALI0B18759g.
- H2O + 3',5'-cyclic AMP → H+ + AMP in the cytoplasm. 3',5'-cyclic-nucleotide phosphodiesterase (EC 3.1.4.17), encoded by YALI0E32527g or YALI0A08041g.
- AMP + ATP → 2 ADP in the cytoplasm. adenylate kinase (EC 2.7.4.3), encoded by YALI0B00704g.
- ATP + AMP → 2 ADP in the mitochondrion. adenylate kinase (EC 2.7.4.3), encoded by YALI0F26521g.
- AMP + GTP ⇌ ADP + GDP in the mitochondrion. adenylate kinase (GTP), encoded by YALI0F26521g.
- H+ + ATP + ADP → phosphate + P(1),P(4)-bis(5'-adenosyl) tetraphosphate in the cytoplasm. ATP adenylyltransferase (EC 2.7.7.53), encoded by YALI0F30349g.
- H2O + P(1),P(4)-bis(5'-adenosyl) tetraphosphate ⇌ 2 H+ + 2 ADP in the cytoplasm. Ap4A hydrolase (EC 3.6.1.41), encoded by YALI0E32736g.
- H+ + ADP + GTP → phosphate + P1-(5'-adenosyl),P4-(5'-guanosyl) tetraphosphate in the cytoplasm. ATP adenylyltransferase, encoded by YALI0F30349g.
- H+ + GTP + GDP → phosphate + P(1),P(4)-bis(5'-guanosyl) tetraphosphate in the cytoplasm. ATP adenylyltransferase, encoded by YALI0F30349g.
- H2O + NAD → H+ + ADP-ribose + nicotinamide in the nucleus. NAD nucleosidase nuclear (EC 3.2.2.5), encoded by YALI0D20724g or YALI0D02145g or YALI0F11583g.
- H2O + ADP → H+ + phosphate + AMP in the cytoplasm. nucleoside diphosphatase (EC 3.6.1.5), encoded by YALI0C19712g.
- H2O + GDP → H+ + phosphate + GMP in the cytoplasm. nucleoside diphosphatase (EC 3.6.1.5), encoded by YALI0C19712g.
- ATP + GDP → ADP + GTP in the cytoplasm. nucleoside diphosphate kinase (EC 2.7.4.6), encoded by YALI0F09229g.
- ATP + dIDP ⇌ ADP + dITP in the cytoplasm. nucleoside diphosphate kinase (EC 2.7.4.6), encoded by YALI0F09229g.
- H2O + dITP → H+ + diphosphate + 2'-deoxyinosine-5-phosphate in the cytoplasm. 2'-Deoxyinosine-5'-triphosphate pyrophosphohydrolase (EC 3.6.1.19), encoded by YALI0B22924g.
- H2O + GTP → H+ + phosphate + GDP in the cytoplasm. nucleoside triphosphatase (EC 3.6.1.5), encoded by YALI0C19712g.
- phosphate + adenosine ⇌ adenine + alpha-D-ribose 1-phosphate in the mitochondrion. purine-nucleoside phosphorylase (adenosine) (EC 2.4.2.1), encoded by YALI0F30129g.
- phosphate + guanosine ⇌ alpha-D-ribose 1-phosphate + guanine in the mitochondrion. guanosine phosphorylase (EC 2.4.2.1), encoded by YALI0F30129g.
- ATP + TRX1 → H2O + dATP + TRX1-disulphide in the cytoplasm. ribonucleoside-triphosphate reductase (ATP) (EC 1.17.4.2), encoded by YALI0F01496g.
- GTP + TRX1 → H2O + TRX1-disulphide + dGTP in the cytoplasm. ribonucleoside-triphosphate reductase (GTP) (EC 1.17.4.2), encoded by YALI0F01496g.
- H2O + dGTP → H+ + diphosphate + dGMP in the cytoplasm. 2'-Deoxyguanosine 5'-triphosphate diphosphohydrolase (EC 3.6.1.19), encoded by YALI0B22924g.
- ATP + dGMP ⇌ ADP + dGDP in the cytoplasm. deoxyguanylate kinase (dGMP:ATP) (EC 2.7.4.8), encoded by YALI0C16434g.
- ATP + dGDP → ADP + dGTP in the cytoplasm. nucleoside diphosphate kinase (EC 2.7.4.6), encoded by YALI0F09229g.
- H2O + dGMP → phosphate + 2'-deoxyguanosine in the cytoplasm. 5'-nucleotidase (dGMP) (EC 3.1.3.5), encoded by YALI0A08217g or YALI0C19866g.
- ADP + TRX1 → H2O + dADP + TRX1-disulphide in the cytoplasm. ribonucleotide reductase (EC 1.17.4.1), encoded by YALI0D03333g or YALI0F31735g or YALI0B03630g.
- GDP + TRX1 → H2O + dGDP + TRX1-disulphide in the cytoplasm. ribonucleotide reductase (EC 1.17.4.1), encoded by YALI0D03333g or YALI0F31735g or YALI0B03630g.
- H2O + AMP → phosphate + adenosine in the cytoplasm. 5'-nucleotidase (AMP) (EC 3.1.3.5), encoded by YALI0A08217g or YALI0C19866g.
- ATP + adenosine → H+ + AMP + ADP in the cytoplasm. adenosine kinase (EC 2.7.1.20), encoded by YALI0F23463g.
- H2O + ADP-ribose → 2 H+ + AMP + ribose-5-phosphate in the cytoplasm. ADP-ribose ribophosphohydrolase (EC 3.6.1.13), encoded by YALI0F26125g.
- H2O + GTP → H+ + GMP + diphosphate in the cytoplasm. GTP diphosphohydrolase (diphosphate-forming); (EC 3.6.1.19), encoded by YALI0B22924g.
- H2O + GTP → H+ + 3',5'-cyclic GMP + diphosphate in the cytoplasm. GTP diphosphate-lyase (cyclizing; 3',5'-cyclic-GMP-forming) (EC 4.6.1.1), encoded by YALI0B18759g.
- H2O + 3',5'-cyclic GMP → H+ + GMP in the cytoplasm. 3',5'-cyclic-nucleotide phosphodiesterase (EC 3.1.4.17), encoded by YALI0A08041g.
- H2O + IDP → H+ + phosphate + IMP in the cytoplasm. nucleoside diphosphatase (EC 3.6.1.5), encoded by YALI0C19712g.
- ATP + IDP → ADP + ITP in the cytoplasm. nucleoside diphosphate kinase (EC 2.7.4.6), encoded by YALI0F09229g.
- H2O + ITP → H+ + phosphate + IDP in the cytoplasm. nucleoside triphosphatase (EC 3.6.1.5), encoded by YALI0C19712g.
- H2O + ITP → H+ + IMP + diphosphate in the cytoplasm. Inosine 5'-triphosphate pyrophosphohydrolase (EC 3.6.1.19), encoded by YALI0B22924g.

Genes: YALI0E32527g, YALI0A08041g, YALI0E11913g, YALI0F30019g, YALI0D05797g, YALI0F23463g, YALI0E11495g, YALI0A08734g, YALI0C05709g, YALI0B18759g, YALI0B00704g, YALI0F26521g, YALI0B17402g, YALI0E28963g, YALI0D18337g, YALI0F23243g, YALI0E32736g, YALI0F30349g, YALI0C16434g, YALI0D03069g, YALI0B16104g, YALI0F03597g, YALI0E25740g, YALI0E16753g, YALI0D21530g, YALI0D24409g, YALI0D20724g, YALI0D02145g, YALI0F11583g, YALI0C19712g, YALI0F09229g, YALI0F21010g, YALI0E02244g, YALI0E02090g, YALI0E33033g, YALI0B23188g, YALI0B15304g, YALI0B00836g, YALI0E32351g, YALI0F25047g, YALI0F30129g, YALI0F01496g, YALI0D03333g, YALI0F31735g, YALI0B03630g, YALI0F06710g, YALI0A08217g, YALI0C19866g, YALI0F09339g, YALI0F26125g, YALI0B22924g, YALI0A06974g, YALI0F09251g, YALI0F22605g, YALI0A01111g

Subsystem: Purine metabolism